Reactions with no subsystem in Escherichia coli (genome 562.25386) (part 1 of 4)
Subsystem of BiGGr 562_25386, a genome-scale metabolic model of Escherichia coli (genome 562.25386). It holds 580 reactions and 255 genes.

1. Glycogen synthase (ADPGlc)
   ADP alpha-D-glucoside(2-) → ADP(3-) + Glycogen + hydron  (cytosol)
   Genes: DIDIGFBI_00421

2. Glycogen phosphorylase
   Glycogen + phosphate → D-glucopyranose 1-phosphate(2-)  (cytosol)
   Genes: DIDIGFBI_00420 or DIDIGFBI_00407

3. Maltodextrin phosphorylase (maltoheptaose)
   Maltoheptaose + phosphate ⇌ D-glucopyranose 1-phosphate(2-) + Maltohexaose  (cytosol)
   Genes: DIDIGFBI_00407

4. Maltodextrin phosphorylase (maltohexaose)
   Maltohexaose + phosphate ⇌ D-glucopyranose 1-phosphate(2-) + Maltopentaose  (cytosol)
   Genes: DIDIGFBI_00407

5. Maltodextrin glucosidase (maltopentaose)
   H2O + Maltopentaose → D-glucopyranose + Maltotetraose  (cytosol)
   Genes: DIDIGFBI_01939

6. Maltodextrin glucosidase (maltotetraose)
   H2O + Maltotetraose → D-glucopyranose + Maltotriose  (cytosol)
   Genes: DIDIGFBI_01939

7. Maltodextrin glucosidase (maltotriose)
   H2O + Maltotriose → D-glucopyranose + maltose  (cytosol)
   Genes: DIDIGFBI_01939

8. Amylomaltase (maltopentaose)
   maltose + Maltopentaose → D-glucopyranose + Maltohexaose  (cytosol)
   Genes: DIDIGFBI_00406

9. Maltodextrin glucosidase (maltohexaose)
   H2O + Maltohexaose → D-glucopyranose + Maltopentaose  (cytosol)
   Genes: DIDIGFBI_01939

10. Maltodextrin phosphorylase (maltopentaose)
   Maltopentaose + phosphate ⇌ D-glucopyranose 1-phosphate(2-) + Maltotetraose  (cytosol)
   Genes: DIDIGFBI_00407

11. Amylomaltase (maltotetraose)
   maltose + Maltotetraose → D-glucopyranose + Maltopentaose  (cytosol)
   Genes: DIDIGFBI_00406

12. Amylomaltase (maltohexaose)
   maltose + Maltohexaose → D-glucopyranose + Maltoheptaose  (cytosol)
   Genes: DIDIGFBI_00406

13. Maltodextrin glucosidase (maltoheptaose)
   H2O + Maltoheptaose → D-glucopyranose + Maltohexaose  (cytosol)
   Genes: DIDIGFBI_01939

14. Amylomaltase (maltotriose)
   maltose + Maltotriose → D-glucopyranose + Maltotetraose  (cytosol)
   Genes: DIDIGFBI_00406

15. 1,4-alpha-glucan branching enzyme (glycogen -> bglycogen)
   Glycogen → Branching glycogen  (cytosol)
   Genes: DIDIGFBI_00424

16. Glycogen phosphorylase
   Branching glycogen + phosphate → D-glucopyranose 1-phosphate(2-)  (cytosol)
   Genes: DIDIGFBI_00407 or DIDIGFBI_00420

17. 1,4-alpha-glucan branching enzyme (glycogen -> bglycogen)
   Branching glycogen → Glycogen  (cytosol)
   Genes: DIDIGFBI_00423

18. Biomass reaction
   0.000223 (6R)-10-formyltetrahydrofolate(2-) [cytosol] + 0.000223 2-demethylmenaquinol-8 [cytosol] + 2.5e-05 di-mu-sulfido-diiron(2+) [cytosol] + 0.000248 tetra-mu3-sulfido-tetrairon(2+) [cytosol] + 0.000223 5-Methyltetrahydrofolate [cytosol] + 0.000279 acetyl-CoA(4-) [cytosol] + 0.000223 cobamamide [cytosol] + 0.499149 L-alanine [cytosol] + 0.000223 (S)-S-adenosyl-L-methionine [cytosol] + 0.28742 L-argininium(1+) [cytosol] + 0.234232 L-asparagine [cytosol] + 0.234232 L-aspartate(1-) [cytosol] + 75.5522 ATP(4-) [cytosol] + 2e-06 biotinate [cytosol] + 0.004952 calcium(2+) [cytosol] + 0.000223 chorismate(2-) [cytosol] + 0.004952 chloride [cytosol] + 0.002944 Cardiolipin (tetrahexadecanoyl, n-C16:0) [periplasm] + 0.00229 Cardiolipin (tetrahexadec-9-enoyl, n-C16:1) [periplasm] + 0.00118 Cardiolipin (tetraoctadec-11-enoyl, n-C18:1) [periplasm] + 0.000168 coenzyme A(4-) [cytosol] + 2.4e-05 cobalt(2+) [cytosol] + 0.008151 Core oligosaccharide lipid A [extracellular space] + 0.129799 CTP(4-) [cytosol] + 0.000674 copper(2+) [cytosol] + 0.088988 L-cysteine zwitterion [cytosol] + 0.024805 dATP(4-) [cytosol] + 0.025612 dCTP(4-) [cytosol] + 0.025612 dGTP(4-) [cytosol] + 0.024805 dTTP(4-) [cytosol] + 0.000223 enterobactin [cytosol] + 0.000223 FAD [cytosol] + 0.006388 iron(2+) [cytosol] + 0.007428 iron(3+) [cytosol] + 0.255712 L-glutamine [cytosol] + 0.255712 L-glutamate(1-) [cytosol] + 0.595297 glycine [cytosol] + 0.154187 Glycogen [cytosol] + 0.000223 glutathionate(1-) [cytosol] + 0.209121 GTP(4-) [cytosol] + 70.0288 H2O [cytosol] + 0.000223 ferroheme o(2-) [cytosol] + 0.092056 L-histidine zwitterion [cytosol] + 0.282306 L-isoleucine zwitterion [cytosol] + 0.18569 potassium(1+) [cytosol] + 0.437778 L-leucine zwitterion [cytosol] + 3e-06 Lipoate (protein bound) [cytosol] + 0.333448 L-lysinium(1+) [cytosol] + 3.1e-05 malonyl-CoA(5-) [cytosol] + 0.149336 L-methionine [cytosol] + 0.008253 magnesium(2+) [cytosol] + 0.000223 (6R)-5,10-methylenetetrahydrofolate(2-) [cytosol] + 0.000658 manganese(2+) [cytosol] + 7e-06 molybdate [cytosol] + 7e-06 Molybdopterin cytosine dinucleotide [cytosol] + 7e-06 Molybdopterin guanine dinucleotide [cytosol] + 0.000223 menaquinol-8 [cytosol] + 0.001345 Two linked disacharide tripeptide murein units (uncrosslinked, middle of chain) [periplasm] + 0.000605 Two disacharide linked murein units, tripeptide crosslinked tetrapeptide (A2pm->D-ala) (middle of chain) [periplasm] + 0.005381 Two linked disacharide tetrapeptide murein units (uncrosslinked, middle of chain) [periplasm] + 0.005448 Two disacharide linked murein units, tetrapeptide corsslinked tetrapeptide (A2pm->D-ala) (middle of chain) [periplasm] + 0.000673 Three disacharide linked murein units (tetrapeptide crosslinked tetrapeptide (A2pm->D-ala) & tetrapeptide corsslinked tetrapeptide (A2pm->D-ala)) (middle of chain) [periplasm] + 0.001787 NAD(1-) [cytosol] + 4.5e-05 NADH(2-) [cytosol] + 0.000112 NADP(3-) [cytosol] + 0.000335 NADPH(4-) [cytosol] + 0.012379 ammonium [cytosol] + 0.000307 nickel(2+) [cytosol] + 0.044164 1,2-dihexadecanoyl-sn-glycero-3-phosphoethanolamine zwitterion [periplasm] + 0.03435 Phosphatidylethanolamine (dihexadec-9enoyl, n-C16:1) [periplasm] + 0.017704 Phosphatidylethanolamine (dioctadec-11-enoyl, n-C18:1) [periplasm] + 0.010599 Phosphatidylglycerol (dihexadecanoyl, n-C16:0) [periplasm] + 0.008244 Phosphatidylglycerol (dihexadec-9-enoyl, n-C16:1) [periplasm] + 0.004249 Phosphatidylglycerol (dioctadec-11-enoyl, n-C18:1) [periplasm] + 0.180021 L-phenylalanine zwitterion [cytosol] + 0.000223 ferroheme b(2-) [cytosol] + 0.214798 L-proline [cytosol] + 0.03327 1,4-butanediammonium [cytosol] + 0.000223 pyridoxal 5'-phosphate(2-) [cytosol] + 0.000223 ubiquinol-8 [cytosol] + 0.000223 riboflavin [cytosol] + 0.209684 L-serine [cytosol] + 0.000223 siroheme(8-) [cytosol] + 0.004126 sulfate [cytosol] + 0.006744 spermidine(3+) [cytosol] + 9.8e-05 succinyl-CoA(5-) [cytosol] + 0.000223 (6S)-5,6,7,8-tetrahydrofolate(2-) [cytosol] + 0.000223 thiamine(1+) diphosphate(3-) [cytosol] + 0.246506 L-threonine zwitterion [cytosol] + 0.055234 L-tryptophan zwitterion [cytosol] + 0.133993 L-tyrosine [cytosol] + 5.5e-05 ditrans,polycis-undecaprenyl diphosphate(3-) [cytosol] + 0.140101 UTP(4-) [cytosol] + 0.411184 L-valine zwitterion [cytosol] + 0.000324 zinc(2+) [cytosol] → 75.3772 ADP(3-) [cytosol] + 75.3772 hydron [cytosol] + 75.3732 phosphate [cytosol] + 0.749831 diphosphate(3-) [cytosol]

19. Ribonucleoside-diphosphate reductase (ADP)
   ADP(3-) + Reduced thioredoxin → dADP(3-) + H2O + Oxidized thioredoxin  (cytosol)
   Genes: (DIDIGFBI_04241 and DIDIGFBI_03846 and DIDIGFBI_03847) or (DIDIGFBI_00856 and DIDIGFBI_03846 and DIDIGFBI_03847)

20. Thioredoxin reductase (NADPH)
   hydron + NADPH(4-) + Oxidized thioredoxin → NADP(3-) + Reduced thioredoxin  (cytosol)
   Genes: (DIDIGFBI_02421 and DIDIGFBI_00856) or (DIDIGFBI_04241 and DIDIGFBI_02421)

21. Ribonucleoside-diphosphate reductase (CDP)
   CDP(3-) + Reduced thioredoxin → dCDP(3-) + H2O + Oxidized thioredoxin  (cytosol)
   Genes: (DIDIGFBI_00856 and DIDIGFBI_03846 and DIDIGFBI_03847) or (DIDIGFBI_04241 and DIDIGFBI_03846 and DIDIGFBI_03847)

22. Ribonucleoside-diphosphate reductase (UDP)
   Reduced thioredoxin + UDP(3-) → dUDP(3-) + H2O + Oxidized thioredoxin  (cytosol)
   Genes: (DIDIGFBI_00856 and DIDIGFBI_03846 and DIDIGFBI_03847) or (DIDIGFBI_03846 and DIDIGFBI_03847 and DIDIGFBI_04241)

23. Phosphoadenylyl-sulfate reductase (thioredoxin)
   3'-phosphonato-5'-adenylyl sulfate(4-) + Reduced thioredoxin → 2 hydron + adenosine 3',5'-bismonophosphate(4-) + sulfite + Oxidized thioredoxin  (cytosol)
   Genes: (DIDIGFBI_04241 and DIDIGFBI_04584) or (DIDIGFBI_00856 and DIDIGFBI_04584)

24. FMN adenylyltransferase
   ATP(4-) + FMN + hydron → FAD + diphosphate(3-)  (cytosol)
   Genes: DIDIGFBI_01581

25. Glutamyl-tRNA reductase
   L-Glutamyl-tRNA(Glu) + hydron + NADPH(4-) → (S)-4-amino-5-oxopentanoic acid + NADP(3-) + TRNA (Glu)  (cytosol)
   Genes: DIDIGFBI_02716

26. Glutamyl-tRNA synthetase
   ATP(4-) + L-glutamate(1-) + TRNA (Glu) → adenosine 5'-monophosphate(2-) + L-Glutamyl-tRNA(Glu) + diphosphate(3-)  (cytosol)
   Genes: DIDIGFBI_03994

27. glutamate dehydrogenase (NADP)
   L-glutamate(1-) + H2O + NADP(3-) ⇌ 2-oxoglutarate(2-) + hydron + NADPH(4-) + ammonium  (cytosol)
   Genes: DIDIGFBI_03360 or (DIDIGFBI_00209 and DIDIGFBI_00208)
   Rhea 11612

28. Beta-ketoacyl-ACP synthase
   Acetyl-ACP + hydron + Malonyl-[acyl-carrier protein] → Acyl carrier protein + Acetoacetyl-ACP + CO2  (cytosol)
   Genes: DIDIGFBI_03932 or DIDIGFBI_02624

29. Acyl-[acyl-carrier-protein] synthetase (n-C14:0)
   Acyl carrier protein + ATP(4-) + tetradecanoate → adenosine 5'-monophosphate(2-) + Myristoyl-ACP (n-C14:0ACP) + diphosphate(3-)  (cytosol)
   Genes: DIDIGFBI_02623 and DIDIGFBI_04659

30. Endotoxin Synthesis (myristoyl transferase)
   KDO(2)-lipid IV(A) with laurate + Myristoyl-ACP (n-C14:0ACP) → Acyl carrier protein + (Kdo)2-lipid A(6-) (E. coli)  (cytosol)
   Genes: DIDIGFBI_03457

31. Malonyl-CoA-ACP transacylase
   Acyl carrier protein + malonyl-CoA(5-) ⇌ coenzyme A(4-) + Malonyl-[acyl-carrier protein]  (cytosol)
   Genes: DIDIGFBI_02623 and DIDIGFBI_02621

32. Malonyl-ACP decarboxylase
   hydron + Malonyl-[acyl-carrier protein] → Acetyl-ACP + CO2  (cytosol)
   Genes: DIDIGFBI_03932

33. Acetyl-CoA ACP transacylase
   Acyl carrier protein + acetyl-CoA(4-) ⇌ Acetyl-ACP + coenzyme A(4-)  (cytosol)
   Genes: DIDIGFBI_02623 and DIDIGFBI_02620

34. Acyl-carrier protein synthase
   Apoprotein + coenzyme A(4-) → Acyl carrier protein + hydron + adenosine 3',5'-bismonophosphate(4-)  (cytosol)
   Genes: DIDIGFBI_04222 or DIDIGFBI_00463

35. Acyl-[acyl-carrier-protein] synthetase  (n-C14:1)
   Acyl carrier protein + ATP(4-) + myristoleate → adenosine 5'-monophosphate(2-) + diphosphate(3-) + Cis-tetradec-7-enoyl-[acyl-carrier protein] (n-C14:1)  (cytosol)
   Genes: DIDIGFBI_02623 and DIDIGFBI_04659

36. 3-oxoacyl-[acyl-carrier-protein] synthase (n-C16:1)
   hydron + Malonyl-[acyl-carrier protein] + Cis-tetradec-7-enoyl-[acyl-carrier protein] (n-C14:1) → 3-oxo-cis-palm-9-eoyl-[acyl-carrier protein] + Acyl carrier protein + CO2  (cytosol)
   Genes: DIDIGFBI_03932

37. 3-oxoacyl-[acyl-carrier-protein] reductase (n-C16:1)
   3-oxo-cis-palm-9-eoyl-[acyl-carrier protein] + hydron + NADPH(4-) → (R)-3-hydroxy-cis-palm-9-eoyl-[acyl-carrier protein] + NADP(3-)  (cytosol)
   Genes: DIDIGFBI_02622

38. 3-hydroxyacyl-[acyl-carrier-protein] dehydratase (n-C16:1)
   (R)-3-hydroxy-cis-palm-9-eoyl-[acyl-carrier protein] → H2O + Trans-3-cis-9-palmitoleoyl-[acyl-carrier protein]  (cytosol)
   Genes: DIDIGFBI_02487 or DIDIGFBI_01731

39. Enoyl-[acyl-carrier-protein] reductase (NADH) (n-C16:1)
   hydron + NADH(2-) + Trans-3-cis-9-palmitoleoyl-[acyl-carrier protein] → Cis-hexadec-9-enoyl-[acyl-carrier protein] (n-C16:1) + NAD(1-)  (cytosol)
   Genes: DIDIGFBI_02797

40. Endotoxin Synthesis (palmitoleoyl ACP)
   Cis-hexadec-9-enoyl-[acyl-carrier protein] (n-C16:1) + (KDO)2-lipid IVA(6-) → Acyl carrier protein + KDO(2)-lipid IV(A) with palmitoleoyl  (cytosol)
   Genes: DIDIGFBI_03974

41. Acyl-[acyl-carrier-protein] synthetase  (n-C16:0)
   Acyl carrier protein + ATP(4-) + hexadecanoate → adenosine 5'-monophosphate(2-) + Palmitoyl-ACP (n-C16:0ACP) + diphosphate(3-)  (cytosol)
   Genes: DIDIGFBI_02623 and DIDIGFBI_04659

42. Glycerol-3-phosphate acyltransferase (C16:0)
   sn-glycerol 3-phosphate(2-) + Palmitoyl-ACP (n-C16:0ACP) → 1-palmitoyl-sn-glycerol 3-phosphate(2-) + Acyl carrier protein  (cytosol)
   Genes: DIDIGFBI_02623 and DIDIGFBI_01137

43. 1-hexadecanoyl-sn-glycerol 3-phosphate O-acyltransferase (n-C16:0)
   1-palmitoyl-sn-glycerol 3-phosphate(2-) + Palmitoyl-ACP (n-C16:0ACP) → Acyl carrier protein + 1,2-dihexadecanoyl-sn-glycerol-3-phosphate(2-)  (cytosol)
   Genes: DIDIGFBI_05001

44. Acyl-[acyl-carrier-protein] synthetase  (n-C16:1)
   Acyl carrier protein + ATP(4-) + palmitoleate → adenosine 5'-monophosphate(2-) + Cis-hexadec-9-enoyl-[acyl-carrier protein] (n-C16:1) + diphosphate(3-)  (cytosol)
   Genes: DIDIGFBI_04659 and DIDIGFBI_02623

45. 3-oxoacyl-[acyl-carrier-protein] synthase (n-C18:1)
   hydron + Cis-hexadec-9-enoyl-[acyl-carrier protein] (n-C16:1) + Malonyl-[acyl-carrier protein] → 3-oxo-cis-vacc-11-enoyl-[acyl-carrier protein] + Acyl carrier protein + CO2  (cytosol)
   Genes: DIDIGFBI_02624

46. 3-oxoacyl-[acyl-carrier-protein] reductase (n-C18:1)
   3-oxo-cis-vacc-11-enoyl-[acyl-carrier protein] + hydron + NADPH(4-) → (R)-3-hydroxy-cis-vacc-11-enoyl-[acyl-carrier protein] + NADP(3-)  (cytosol)
   Genes: DIDIGFBI_02622

47. 3-hydroxyacyl-[acyl-carrier-protein] dehydratase (n-C18:1)
   (R)-3-hydroxy-cis-vacc-11-enoyl-[acyl-carrier protein] → H2O + Trans-3-cis-11-vacceoyl-[acyl-carrier protein]  (cytosol)
   Genes: DIDIGFBI_02487 or DIDIGFBI_01731

48. Enoyl-[acyl-carrier-protein] reductase (NADH) (n-C18:1)
   hydron + NADH(2-) + Trans-3-cis-11-vacceoyl-[acyl-carrier protein] → NAD(1-) + Cis-octadec-11-enoyl-[acyl-carrier protein] (n-C18:1)  (cytosol)
   Genes: DIDIGFBI_02797

49. Glycerol-3-phosphate acyltransferase (C18:1)
   sn-glycerol 3-phosphate(2-) + Cis-octadec-11-enoyl-[acyl-carrier protein] (n-C18:1) → 1-octadec-11-enoyl-sn-glycerol 3-phosphate + Acyl carrier protein  (cytosol)
   Genes: DIDIGFBI_02623 and DIDIGFBI_01137

50. 1-octadec-7-enoyl-sn-glycerol 3-phosphate O-acyltransferase (n-C18:1)
   1-octadec-11-enoyl-sn-glycerol 3-phosphate + Cis-octadec-11-enoyl-[acyl-carrier protein] (n-C18:1) → Acyl carrier protein + 1,2-dioctadec-11-enoyl-sn-glycerol 3-phosphate  (cytosol)
   Genes: DIDIGFBI_05001

51. UDP-N-acetylglucosamine acyltransferase
   (R)-3-Hydroxytetradecanoyl-[acyl-carrier protein] + UDP-N-acetyl-alpha-D-glucosamine(2-) ⇌ Acyl carrier protein + UDP-3-O-[(3R)-3-hydroxytetradecanoyl]-N-acetylglucosamine(2-)  (cytosol)
   Genes: DIDIGFBI_02623 and DIDIGFBI_01732

52. Acyl-[acyl-carrier-protein] synthetase  (n-C18:1)
   Acyl carrier protein + ATP(4-) + oleate → adenosine 5'-monophosphate(2-) + Cis-octadec-11-enoyl-[acyl-carrier protein] (n-C18:1) + diphosphate(3-)  (cytosol)
   Genes: DIDIGFBI_02623 and DIDIGFBI_04659

53. Acyl-(acyl carrier protein):phosphate acyltransferase (C18:1)
   hydron + Cis-octadec-11-enoyl-[acyl-carrier protein] (n-C18:1) + phosphate → Acyl carrier protein + Octadecanoyl-phosphate (n-C18:1)  (cytosol)
   Genes: DIDIGFBI_02623 and DIDIGFBI_02619

54. Acyl-[acyl-carrier-protein] synthetase  (n-C10:0)
   Acyl carrier protein + ATP(4-) + decanoate → adenosine 5'-monophosphate(2-) + Decanoyl-ACP (n-C10:0ACP) + diphosphate(3-)  (cytosol)
   Genes: DIDIGFBI_02623 and DIDIGFBI_04659

55. 3-oxoacyl-[acyl-carrier-protein] synthase (n-C12:0)
   Decanoyl-ACP (n-C10:0ACP) + hydron + Malonyl-[acyl-carrier protein] → 3-Oxododecanoyl-[acyl-carrier protein] + Acyl carrier protein + CO2  (cytosol)
   Genes: DIDIGFBI_02624 or DIDIGFBI_03932

56. 3-oxoacyl-[acyl-carrier-protein] reductase (n-C12:0)
   3-Oxododecanoyl-[acyl-carrier protein] + hydron + NADPH(4-) ⇌ (R)-3-Hydroxydodecanoyl-[acyl-carrier protein] + NADP(3-)  (cytosol)
   Genes: DIDIGFBI_02622

57. 3-hydroxyacyl-[acyl-carrier-protein] dehydratase (n-C12:0)
   (R)-3-Hydroxydodecanoyl-[acyl-carrier protein] → H2O + Trans-Dodec-2-enoyl-[acyl-carrier protein]  (cytosol)
   Genes: DIDIGFBI_01731 or DIDIGFBI_02487

58. Enoyl-[acyl-carrier-protein] reductase (NADPH) (n-C12:0)
   hydron + NADPH(4-) + Trans-Dodec-2-enoyl-[acyl-carrier protein] → Dodecanoyl-ACP (n-C12:0ACP) + NADP(3-)  (cytosol)
   Genes: DIDIGFBI_02797

59. Endotoxin Synthesis (lauroyl transferase)
   Dodecanoyl-ACP (n-C12:0ACP) + (KDO)2-lipid IVA(6-) → Acyl carrier protein + KDO(2)-lipid IV(A) with laurate  (cytosol)
   Genes: DIDIGFBI_02584

60. Acyl-[acyl-carrier-protein] synthetase  (n-C8:0)
   Acyl carrier protein + ATP(4-) + octanoate → adenosine 5'-monophosphate(2-) + Octanoyl-ACP (n-C8:0ACP) + diphosphate(3-)  (cytosol)
   Genes: DIDIGFBI_02623 and DIDIGFBI_04659

61. 3-oxoacyl-[acyl-carrier-protein] synthase (n-C10:0)
   hydron + Malonyl-[acyl-carrier protein] + Octanoyl-ACP (n-C8:0ACP) → 3-Oxodecanoyl-[acyl-carrier protein] + Acyl carrier protein + CO2  (cytosol)
   Genes: DIDIGFBI_03932 or DIDIGFBI_02624

62. 3-oxoacyl-[acyl-carrier-protein] reductase (n-C10:0)
   3-Oxodecanoyl-[acyl-carrier protein] + hydron + NADPH(4-) ⇌ (R)-3-Hydroxydecanoyl-[acyl-carrier protein] + NADP(3-)  (cytosol)
   Genes: DIDIGFBI_02622

63. 3-hydroxyacyl-[acyl-carrier-protein] dehydratase (n-C10:0)
   (R)-3-Hydroxydecanoyl-[acyl-carrier protein] → H2O + Trans-Dec-2-enoyl-[acyl-carrier protein]  (cytosol)
   Genes: DIDIGFBI_02487 or DIDIGFBI_01731

64. Trans-2-decenoyl-ACP isomerase
   Trans-Dec-2-enoyl-[acyl-carrier protein] ⇌ Cis-dec-3-enoyl-[acyl-carrier protein] (n-C10:1)  (cytosol)
   Genes: DIDIGFBI_02487

65. 3-oxoacyl-[acyl-carrier-protein] synthase (n-C12:1)
   Cis-dec-3-enoyl-[acyl-carrier protein] (n-C10:1) + hydron + Malonyl-[acyl-carrier protein] → 3-oxo-cis-dodec-5-enoyl-[acyl-carrier protein] + Acyl carrier protein + CO2  (cytosol)
   Genes: DIDIGFBI_03932

66. 3-oxoacyl-[acyl-carrier-protein] reductase (n-C12:1)
   3-oxo-cis-dodec-5-enoyl-[acyl-carrier protein] + hydron + NADPH(4-) → (R)-3-hydroxy-cis-dodec-5-enoyl-[acyl-carrier protein] + NADP(3-)  (cytosol)
   Genes: DIDIGFBI_02622

67. 3-hydroxyacyl-[acyl-carrier-protein] dehydratase (n-C12:1)
   (R)-3-hydroxy-cis-dodec-5-enoyl-[acyl-carrier protein] → H2O + Trans-3-cis-5-dodecenoyl-[acyl-carrier protein]  (cytosol)
   Genes: DIDIGFBI_02487 or DIDIGFBI_01731

68. Enoyl-[acyl-carrier-protein] reductase (NADPH) (n-C12:1)
   hydron + NADPH(4-) + Trans-3-cis-5-dodecenoyl-[acyl-carrier protein] → Cis-dodec-5-enoyl-[acyl-carrier protein] (n-C12:1) + NADP(3-)  (cytosol)
   Genes: DIDIGFBI_02797

69. 3-oxoacyl-[acyl-carrier-protein] synthase (n-C14:1)
   Cis-dodec-5-enoyl-[acyl-carrier protein] (n-C12:1) + hydron + Malonyl-[acyl-carrier protein] → 3-oxo-cis-myristol-7-eoyl-[acyl-carrier protein] + Acyl carrier protein + CO2  (cytosol)
   Genes: DIDIGFBI_03932

70. 3-oxoacyl-[acyl-carrier-protein] reductase (n-C14:1)
   3-oxo-cis-myristol-7-eoyl-[acyl-carrier protein] + hydron + NADPH(4-) → (R)-3-hydroxy-cis-myristol-7-eoyl-[acyl-carrier protein] + NADP(3-)  (cytosol)
   Genes: DIDIGFBI_02622

71. 3-hydroxyacyl-[acyl-carrier-protein] dehydratase (n-C14:1)
   (R)-3-hydroxy-cis-myristol-7-eoyl-[acyl-carrier protein] → H2O + Trans-3-cis-7-myristoleoyl-[acyl-carrier protein]  (cytosol)
   Genes: DIDIGFBI_02487 or DIDIGFBI_01731

72. Enoyl-[acyl-carrier-protein] reductase (NADPH) (n-C14:1)
   hydron + NADPH(4-) + Trans-3-cis-7-myristoleoyl-[acyl-carrier protein] → NADP(3-) + Cis-tetradec-7-enoyl-[acyl-carrier protein] (n-C14:1)  (cytosol)
   Genes: DIDIGFBI_02797

73. Glycerol-3-phosphate acyltransferase (C14:1)
   sn-glycerol 3-phosphate(2-) + Cis-tetradec-7-enoyl-[acyl-carrier protein] (n-C14:1) → 1-tetradec-7-enoyl-sn-glycerol 3-phosphate + Acyl carrier protein  (cytosol)
   Genes: DIDIGFBI_02623 and DIDIGFBI_01137

74. 1-tetradec-7-enoyl-sn-glycerol 3-phosphate O-acyltransferase (n-C14:1)
   1-tetradec-7-enoyl-sn-glycerol 3-phosphate + Cis-tetradec-7-enoyl-[acyl-carrier protein] (n-C14:1) → Acyl carrier protein + 1,2-ditetradec-7-enoyl-sn-glycerol 3-phosphate  (cytosol)
   Genes: DIDIGFBI_05001

75. Acyl-[acyl-carrier-protein] synthetase  (n-C18:0)
   Acyl carrier protein + ATP(4-) + octadecanoate → adenosine 5'-monophosphate(2-) + Octadecanoyl-ACP (n-C18:0ACP) + diphosphate(3-)  (cytosol)
   Genes: DIDIGFBI_02623 and DIDIGFBI_04659

76. Glycerol-3-phosphate acyltransferase (C18:0)
   sn-glycerol 3-phosphate(2-) + Octadecanoyl-ACP (n-C18:0ACP) → 1-stearoyl-sn-glycero-3-phosphate(2-) + Acyl carrier protein  (cytosol)
   Genes: DIDIGFBI_02623 and DIDIGFBI_01137

77. 1-octadecanoyl-sn-glycerol 3-phosphate O-acyltransferase (n-C18:0)
   1-stearoyl-sn-glycero-3-phosphate(2-) + Octadecanoyl-ACP (n-C18:0ACP) → Acyl carrier protein + 1,2-dioctadecanoyl-sn-glycerol 3-phosphate  (cytosol)
   Genes: DIDIGFBI_05001

78. Acyl-[acyl-carrier-protein] synthetase  (n-C12:0)
   Acyl carrier protein + ATP(4-) + dodecanoate → adenosine 5'-monophosphate(2-) + Dodecanoyl-ACP (n-C12:0ACP) + diphosphate(3-)  (cytosol)
   Genes: DIDIGFBI_02623 and DIDIGFBI_04659

79. 1-tetradecanoyl-sn-glycerol 3-phosphate O-acyltransferase (n-C12:0)
   1-lauroyl-sn-glycerol 3-phosphate(2-) + Dodecanoyl-ACP (n-C12:0ACP) → Acyl carrier protein + 1,2-didodecanoyl-sn-glycerol 3-phosphate  (cytosol)
   Genes: DIDIGFBI_05001

80. Phosphatidate phosphatase (n-C12:0)
   H2O + 1,2-didodecanoyl-sn-glycerol 3-phosphate → 1,2-dilauroyl-sn-glycerol + phosphate  (cytosol)
   Genes: DIDIGFBI_02786

81. Diacylglycerol kinase (n-C12:0)
   1,2-dilauroyl-sn-glycerol + ATP(4-) → ADP(3-) + hydron + 1,2-didodecanoyl-sn-glycerol 3-phosphate  (cytosol)
   Genes: DIDIGFBI_01138

82. CDP-diacylglycerol synthetase (n-C12:0)
   CTP(4-) + hydron + 1,2-didodecanoyl-sn-glycerol 3-phosphate → CDP-1,2-didodecanoylglycerol + diphosphate(3-)  (cytosol)
   Genes: DIDIGFBI_02967

83. Phosphatidylglycerol synthase (n-C12:0)
   CDP-1,2-didodecanoylglycerol + sn-glycerol 3-phosphate(2-) → cytidine 5'-monophosphate(2-) + hydron + Phosphatidylglycerophosphate (didodecanoyl, n-C12:0)  (cytosol)
   Genes: DIDIGFBI_03511

84. Phosphatidylglycerol phosphate phosphatase (n-C14:0)
   H2O + Phosphatidylglycerophosphate (didodecanoyl, n-C12:0) → Phosphatidylglycerol (didodecanoyl, n-C12:0) + phosphate  (cytosol)
   Genes: DIDIGFBI_01954 or DIDIGFBI_02786

85. Lysophospholipase L2 (acyltransferase, 2-acyl-glycerophosphoglycerol, n-C12:0)
   2-Acyl-sn-glycero-3-phosphoglycerol (n-C12:0) + Phosphatidylglycerol (didodecanoyl, n-C12:0) → Acyl phosphatidylglycerol (n-C12:0) + sn-glycero-3-phosphoglycerol(1-)  (cytosol)
   Genes: DIDIGFBI_00900

86. Lysophospholipase L2 (acyltransferase, 2-acyl-glycerophosphoethanolamine, n-C12:0)
   2-Acyl-sn-glycero-3-phosphoethanolamine (n-C12:0) + Phosphatidylglycerol (didodecanoyl, n-C12:0) → Acyl phosphatidylglycerol (n-C12:0) + glycerophosphatidylethanolamine  (cytosol)
   Genes: DIDIGFBI_00900

87. FAD reductase
   FAD + hydron + NADH(2-) → FADH2(2-) + NAD(1-)  (cytosol)
   Genes: DIDIGFBI_00917

88. Fe(III) reduction
   FADH2(2-) + 2 iron(3+) → FAD + 2 iron(2+) + 2 hydron  (cytosol)
   Genes: DIDIGFBI_00917

89. Sirohydrochlorin ferrochelatase
   iron(2+) + Sirohydrochlorin → 3 hydron + siroheme(8-)  (cytosol)
   Genes: DIDIGFBI_00359

90. FMN reductase
   FMN + hydron + NADPH(4-) → FMNH2(2-) + NADP(3-)  (cytosol)
   Genes: DIDIGFBI_00917 or DIDIGFBI_02470 or (DIDIGFBI_04586 and DIDIGFBI_04585)

91. FMNH2-dependent monooxygenase
   FMNH2(2-) + isethionate + dioxygen → FMN + (Z)-1,2-ethenediol + H2O + hydron + sulfite  (cytosol)
   Genes: DIDIGFBI_02468

92. Acid phosphatase (FMN)
   FMN + H2O → phosphate + riboflavin  (cytosol)
   Genes: DIDIGFBI_00888 or DIDIGFBI_01982 or DIDIGFBI_02345

93. Riboflavin kinase
   ATP(4-) + riboflavin → ADP(3-) + FMN + hydron  (cytosol)
   Genes: DIDIGFBI_01581

94. FMN reductase
   FMN + hydron + NADH(2-) → FMNH2(2-) + NAD(1-)  (cytosol)
   Genes: DIDIGFBI_02470 or DIDIGFBI_00917

95. FMNH2-dependent monooxygenase (ethanesulfonate)
   ethanesulfonate + FMNH2(2-) + dioxygen → acetaldehyde + FMN + H2O + hydron + sulfite  (cytosol)
   Genes: DIDIGFBI_02468

96. 5,10-methylenetetrahydrofolate reductase (NADH)
   2 hydron + (6R)-5,10-methylenetetrahydrofolate(2-) + NADH(2-) → 5-Methyltetrahydrofolate + NAD(1-)  (cytosol)
   Genes: DIDIGFBI_01023

97. Methionine synthase
   5-Methyltetrahydrofolate + L-homocysteine zwitterion → hydron + L-methionine + (6S)-5,6,7,8-tetrahydrofolate(2-)  (cytosol)
   Genes: DIDIGFBI_01103 or DIDIGFBI_00904

98. Beta-ketoacyl-ACP synthase (2)
   acetyl-CoA(4-) + hydron + Malonyl-[acyl-carrier protein] → Acetoacetyl-ACP + CO2 + coenzyme A(4-)  (cytosol)
   Genes: DIDIGFBI_02620

99. 3-oxoacyl-[acyl-carrier-protein] reductase (n-C4:0)
   Acetoacetyl-ACP + hydron + NADPH(4-) ⇌ (3R)-3-Hydroxyacyl-[acyl-carrier protein] + NADP(3-)  (cytosol)
   Genes: DIDIGFBI_02622

100. 3-hydroxyacyl-[acyl-carrier-protein] dehydratase (n-C4:0)
   (3R)-3-Hydroxyacyl-[acyl-carrier protein] → But-2-enoyl-[acyl-carrier protein] + H2O  (cytosol)
   Genes: DIDIGFBI_02487 or DIDIGFBI_01731

101. Enoyl-[acyl-carrier-protein] reductase (NADPH) (n-C4:0)
   But-2-enoyl-[acyl-carrier protein] + hydron + NADPH(4-) → Butyryl-ACP (n-C4:0ACP) + NADP(3-)  (cytosol)
   Genes: DIDIGFBI_02797

102. 3-oxoacyl-[acyl-carrier-protein] synthase (n-C6:0)
   Butyryl-ACP (n-C4:0ACP) + hydron + Malonyl-[acyl-carrier protein] → 3-Oxohexanoyl-[acyl-carrier protein] + Acyl carrier protein + CO2  (cytosol)
   Genes: DIDIGFBI_02624 or DIDIGFBI_03932

103. 3-oxoacyl-[acyl-carrier-protein] reductase (n-C6:0)
   3-Oxohexanoyl-[acyl-carrier protein] + hydron + NADPH(4-) ⇌ (R)-3-Hydroxyhexanoyl-[acyl-carrier protein] + NADP(3-)  (cytosol)
   Genes: DIDIGFBI_02622

104. 3-hydroxyacyl-[acyl-carrier-protein] dehydratase (n-C6:0)
   (R)-3-Hydroxyhexanoyl-[acyl-carrier protein] → H2O + Trans-Hex-2-enoyl-[acyl-carrier protein]  (cytosol)
   Genes: DIDIGFBI_02487 or DIDIGFBI_01731

105. Enoyl-[acyl-carrier-protein] reductase (NADPH) (n-C6:0)
   hydron + NADPH(4-) + Trans-Hex-2-enoyl-[acyl-carrier protein] → Hexanoyl-ACP (n-C6:0ACP) + NADP(3-)  (cytosol)
   Genes: DIDIGFBI_02797

106. 3-oxoacyl-[acyl-carrier-protein] synthase (n-C8:0)
   hydron + Hexanoyl-ACP (n-C6:0ACP) + Malonyl-[acyl-carrier protein] → 3-Oxooctanoyl-[acyl-carrier protein] + Acyl carrier protein + CO2  (cytosol)
   Genes: DIDIGFBI_03932 or DIDIGFBI_02624

107. 3-oxoacyl-[acyl-carrier-protein] reductase (n-C8:0)
   3-Oxooctanoyl-[acyl-carrier protein] + hydron + NADPH(4-) ⇌ (R)-3-Hydroxyoctanoyl-[acyl-carrier protein] + NADP(3-)  (cytosol)
   Genes: DIDIGFBI_02622

108. 3-hydroxyacyl-[acyl-carrier-protein] dehydratase (n-C8:0)
   (R)-3-Hydroxyoctanoyl-[acyl-carrier protein] → H2O + Trans-Oct-2-enoyl-[acyl-carrier protein]  (cytosol)
   Genes: DIDIGFBI_02487 or DIDIGFBI_01731

109. Enoyl-[acyl-carrier-protein] reductase (NADPH) (n-C8:0)
   hydron + NADPH(4-) + Trans-Oct-2-enoyl-[acyl-carrier protein] → NADP(3-) + Octanoyl-ACP (n-C8:0ACP)  (cytosol)
   Genes: DIDIGFBI_02797

110. Fatty-acyl-ACP hydrolase
   H2O + Octanoyl-ACP (n-C8:0ACP) → Acyl carrier protein + hydron + octanoate  (cytosol)
   Genes: DIDIGFBI_01940

111. CDP-diacylglycerol synthetase (n-C16:1)
   CTP(4-) + hydron + 1,2-dihexadec-9-enoyl-sn-glycerol 3-phosphate → CDP-1,2-dihexadec-9-enoylglycerol + diphosphate(3-)  (cytosol)
   Genes: DIDIGFBI_01726

112. CDP-Diacylglycerol pyrophostatase (n-C16:1)
   CDP-1,2-dihexadec-9-enoylglycerol + H2O → cytidine 5'-monophosphate(2-) + 2 hydron + 1,2-dihexadec-9-enoyl-sn-glycerol 3-phosphate  (cytosol)
   Genes: DIDIGFBI_00996

113. Phosphatidate phosphatase (n-C16:1)
   H2O + 1,2-dihexadec-9-enoyl-sn-glycerol 3-phosphate → 1,2-di-palmitoleoyl-2-sn-glycerol + phosphate  (cytosol)
   Genes: DIDIGFBI_02786

114. Diacylglycerol kinase (n-C16:1)
   1,2-di-palmitoleoyl-2-sn-glycerol + ATP(4-) → ADP(3-) + hydron + 1,2-dihexadec-9-enoyl-sn-glycerol 3-phosphate  (cytosol)
   Genes: DIDIGFBI_01138

115. Ribonucleoside-diphosphate reductase (ADP) (glutaredoxin)
   ADP(3-) + Glutaredoxin (reduced) → dADP(3-) + Glutaredoxin (oxidized) + H2O  (cytosol)
   Genes: (DIDIGFBI_04492 and DIDIGFBI_04493 and DIDIGFBI_02594) or (DIDIGFBI_04492 and DIDIGFBI_04493 and DIDIGFBI_00609) or (DIDIGFBI_02350 and DIDIGFBI_04492 and DIDIGFBI_04493) or (DIDIGFBI_04492 and DIDIGFBI_04493 and DIDIGFBI_03252)

116. Glutaredoxin reductase
   Glutaredoxin (oxidized) + 2 glutathionate(1-) → Glutaredoxin (reduced) + glutathione disulfide(2-)  (cytosol)
   Genes: DIDIGFBI_02594 or DIDIGFBI_00609 or DIDIGFBI_03252 or DIDIGFBI_02350

117. Ribonucleoside-diphosphate reductase (CDP) (glutaredoxin)
   CDP(3-) + Glutaredoxin (reduced) → dCDP(3-) + Glutaredoxin (oxidized) + H2O  (cytosol)
   Genes: (DIDIGFBI_02350 and DIDIGFBI_04492 and DIDIGFBI_04493) or (DIDIGFBI_04492 and DIDIGFBI_04493 and DIDIGFBI_00609) or (DIDIGFBI_04492 and DIDIGFBI_04493 and DIDIGFBI_02594) or (DIDIGFBI_04492 and DIDIGFBI_04493 and DIDIGFBI_03252)

118. Ribonucleoside-diphosphate reductase (UDP) (glutaredoxin)
   Glutaredoxin (reduced) + UDP(3-) → dUDP(3-) + Glutaredoxin (oxidized) + H2O  (cytosol)
   Genes: (DIDIGFBI_02350 and DIDIGFBI_04492 and DIDIGFBI_04493) or (DIDIGFBI_04492 and DIDIGFBI_04493 and DIDIGFBI_00609) or (DIDIGFBI_04492 and DIDIGFBI_04493 and DIDIGFBI_03252) or (DIDIGFBI_04492 and DIDIGFBI_04493 and DIDIGFBI_02594)

119. Phosphoadenylyl-sulfate reductase (glutaredoxin)
   Glutaredoxin (reduced) + 3'-phosphonato-5'-adenylyl sulfate(4-) → Glutaredoxin (oxidized) + 2 hydron + adenosine 3',5'-bismonophosphate(4-) + sulfite  (cytosol)
   Genes: (DIDIGFBI_00609 and DIDIGFBI_04584) or (DIDIGFBI_02350 and DIDIGFBI_04584) or (DIDIGFBI_02594 and DIDIGFBI_04584) or (DIDIGFBI_03252 and DIDIGFBI_04584)

120. CDP-diacylglycerol synthetase (n-C18:1)
   CTP(4-) + hydron + 1,2-dioctadec-11-enoyl-sn-glycerol 3-phosphate → CDP-1,2-dioctadec-11-enoylglycerol + diphosphate(3-)  (cytosol)
   Genes: DIDIGFBI_01726

121. CDP-Diacylglycerol pyrophostatase (n-C18:1)
   CDP-1,2-dioctadec-11-enoylglycerol + H2O → cytidine 5'-monophosphate(2-) + 2 hydron + 1,2-dioctadec-11-enoyl-sn-glycerol 3-phosphate  (cytosol)
   Genes: DIDIGFBI_00996

122. Phosphatidate phosphatase (n-C18:1)
   H2O + 1,2-dioctadec-11-enoyl-sn-glycerol 3-phosphate → 1,2-di-[(11Z)-octadecenoyl]glycerol + phosphate  (cytosol)
   Genes: DIDIGFBI_02786

123. Diacylglycerol kinase (n-C18:1)
   1,2-di-[(11Z)-octadecenoyl]glycerol + ATP(4-) → ADP(3-) + hydron + 1,2-dioctadec-11-enoyl-sn-glycerol 3-phosphate  (cytosol)
   Genes: DIDIGFBI_01138

124. Enoyl-[acyl-carrier-protein] reductase (NADH) (n-C14:1)
   hydron + NADH(2-) + Trans-3-cis-7-myristoleoyl-[acyl-carrier protein] → NAD(1-) + Cis-tetradec-7-enoyl-[acyl-carrier protein] (n-C14:1)  (cytosol)
   Genes: DIDIGFBI_02797

125. Fatty-acyl-ACP hydrolase
   H2O + Cis-tetradec-7-enoyl-[acyl-carrier protein] (n-C14:1) → Acyl carrier protein + hydron + myristoleate  (cytosol)
   Genes: DIDIGFBI_01940

126. Enoyl-[acyl-carrier-protein] reductase (NADPH) (n-C18:1)
   hydron + NADPH(4-) + Trans-3-cis-11-vacceoyl-[acyl-carrier protein] → NADP(3-) + Cis-octadec-11-enoyl-[acyl-carrier protein] (n-C18:1)  (cytosol)
   Genes: DIDIGFBI_02797

127. 3-oxoacyl-[acyl-carrier-protein] reductase (n-C14:0)
   3-Oxotetradecanoyl-[acyl-carrier protein] + hydron + NADPH(4-) ⇌ (R)-3-Hydroxytetradecanoyl-[acyl-carrier protein] + NADP(3-)  (cytosol)
   Genes: DIDIGFBI_02622

128. UDP-3-O-(3-hydroxymyristoyl)glucosamine acyltransferase
   (R)-3-Hydroxytetradecanoyl-[acyl-carrier protein] + UDP-3-O-[(3R)-3-hydroxytetradecanoyl]-alpha-D-glucosamine(1-) → Acyl carrier protein + hydron + UDP-2,3-bis(3-hydroxytetradecanoyl)glucosamine  (cytosol)
   Genes: DIDIGFBI_01730

129. UDP-sugar hydrolase
   H2O + UDP-2,3-bis(3-hydroxytetradecanoyl)glucosamine → 2 hydron + lipid X(2-) + uridine 5'-monophosphate(2-)  (cytosol)
   Genes: DIDIGFBI_02054

130. CDP-diacylglycerol synthetase (n-C14:0)
   CTP(4-) + hydron + 1,2-dimyrsitoylphosphatidate(2-) → CDP-1,2-ditetradecanoylglycerol + diphosphate(3-)  (cytosol)
   Genes: DIDIGFBI_01726

131. Phosphatidylserine syntase (n-C14:0)
   CDP-1,2-ditetradecanoylglycerol + L-serine → cytidine 5'-monophosphate(2-) + hydron + Phosphatidylserine (ditetradecanoyl, n-C14:0)  (cytosol)
   Genes: DIDIGFBI_04244

132. Phosphatidylserine decarboxylase (n-C14:0)
   hydron + Phosphatidylserine (ditetradecanoyl, n-C14:0) → CO2 + Phosphatidylethanolamine (ditetradecanoyl, n-C14:0)  (cytosol)
   Genes: DIDIGFBI_01260

133. CDP-diacylglycerol synthetase (n-C18:0)
   CTP(4-) + hydron + 1,2-dioctadecanoyl-sn-glycerol 3-phosphate → CDP-1,2-dioctadecanoylglycerol + diphosphate(3-)  (cytosol)
   Genes: DIDIGFBI_01726

134. Phosphatidylglycerol synthase (n-C18:0)
   CDP-1,2-dioctadecanoylglycerol + sn-glycerol 3-phosphate(2-) → cytidine 5'-monophosphate(2-) + hydron + Phosphatidylglycerophosphate (dioctadecanoyl, n-C18:0)  (cytosol)
   Genes: DIDIGFBI_03511

135. Phosphatidylglycerol phosphate phosphatase (n-C18:0)
   H2O + Phosphatidylglycerophosphate (dioctadecanoyl, n-C18:0) → Phosphatidylglycerol (dioctadecanoyl, n-C18:0) + phosphate  (cytosol)
   Genes: DIDIGFBI_01954 or DIDIGFBI_02786

136. Lysophospholipase L2 (acyltransferase, 2-acyl-glycerophosphoglycerol, n-C18:0)
   2-Acyl-sn-glycero-3-phosphoglycerol (n-C18:0) + Phosphatidylglycerol (dioctadecanoyl, n-C18:0) → Acyl phosphatidylglycerol (n-C18:0) + sn-glycero-3-phosphoglycerol(1-)  (cytosol)
   Genes: DIDIGFBI_00900

137. Lysophospholipase L2 (acyltransferase, 2-acyl-glycerophosphoethanolamine, n-C18:0)
   2-octadecanoyl-sn-glycero-3-phosphoethanolamine + Phosphatidylglycerol (dioctadecanoyl, n-C18:0) → Acyl phosphatidylglycerol (n-C18:0) + glycerophosphatidylethanolamine  (cytosol)
   Genes: DIDIGFBI_00900

138. CDP-diacylglycerol synthetase (n-C14:1)
   CTP(4-) + hydron + 1,2-ditetradec-7-enoyl-sn-glycerol 3-phosphate → CDP-1,2-ditetradec-7-enoylglycerol + diphosphate(3-)  (cytosol)
   Genes: DIDIGFBI_01726

139. CDP-Diacylglycerol pyrophostatase (n-C14:1)
   CDP-1,2-ditetradec-7-enoylglycerol + H2O → cytidine 5'-monophosphate(2-) + 2 hydron + 1,2-ditetradec-7-enoyl-sn-glycerol 3-phosphate  (cytosol)
   Genes: DIDIGFBI_00996

140. Phosphatidate phosphatase (n-C14:1)
   H2O + 1,2-ditetradec-7-enoyl-sn-glycerol 3-phosphate → 1,2-di-(7Z-tetradecenoyl)-sn-glycerol + phosphate  (cytosol)
   Genes: DIDIGFBI_02786

141. Diacylglycerol kinase (n-C14:1)
   1,2-di-(7Z-tetradecenoyl)-sn-glycerol + ATP(4-) → ADP(3-) + hydron + 1,2-ditetradec-7-enoyl-sn-glycerol 3-phosphate  (cytosol)
   Genes: DIDIGFBI_01138

142. Enoyl-[acyl-carrier-protein] reductase (NADH) (n-C18:0)
   hydron + NADH(2-) + Trans-octadec-2-enoyl-[acyl-carrier protein] → NAD(1-) + Octadecanoyl-ACP (n-C18:0ACP)  (cytosol)
   Genes: DIDIGFBI_02797

143. Acyl-(acyl carrier protein):phosphate acyltransferase (C18:0)
   hydron + Octadecanoyl-ACP (n-C18:0ACP) + phosphate → Acyl carrier protein + Octadecanoyl-phosphate (n-C18:0)  (cytosol)
   Genes: DIDIGFBI_02623 and DIDIGFBI_02619